# Alanine, aspartate and glutamate metabolism - Pseudomonas sp. NBB
KEGG pathway psnd00250
Organism: Pseudomonas sp. NBB (Prokaryotes > Bacteria > other Gammaproteobacteria > Pseudomonas)
The steps and any description are KEGG's general ones. This genome's genes are matched to them by orthology.
Only part of this genome's gene assignments is listed here.
Class: Metabolism > Amino acid metabolism

## Reactions
- L-Glutamate <=> Ammonia + 2-Oxoglutarate. L-Glutamate + NADP+ + H2O <=> 2-Oxoglutarate + Ammonia + NADPH + H+ (R00248, EC 1.4.1.13, 1.4.1.4). Catalysed by glutamate dehydrogenase (NADP+): gdhA (NY023_03445); glutamate synthase (NADPH) large chain: gltB (NY023_25770).
- L-Glutamine + 2-Oxoglutarate => L-Glutamate. 2 L-Glutamate + NADP+ <=> L-Glutamine + 2-Oxoglutarate + NADPH + H+ (R00114, EC 1.4.1.13). Catalysed by glutamate synthase (NADPH) large chain: gltB.
- L-Glutamine => Ammonia + L-Glutamate. L-Glutamine + H2O <=> L-Glutamate + Ammonia (R00256, EC 3.5.1.2, 6.3.5.5). Catalysed by glutaminase: glsB (NY023_10675); carbamoyl-phosphate synthase large subunit: carB (NY023_23970); carbamoyl-phosphate synthase small subunit: carA (NY023_23975).
- L-Glutamine => Carbamoyl phosphate. 2 ATP + L-Glutamine + HCO3- + H2O <=> 2 ADP + Orthophosphate + L-Glutamate + Carbamoyl phosphate (R00575, EC 6.3.5.5). Catalysed by carbamoyl-phosphate synthase large subunit: carB; carbamoyl-phosphate synthase small subunit: carA.
- L-Glutamine => D-Glucosamine 6-phosphate. L-Glutamine + D-Fructose 6-phosphate <=> L-Glutamate + D-Glucosamine 6-phosphate (R00768, EC 2.6.1.16). Catalysed by glutamine---fructose-6-phosphate transaminase (isomerizing): glmS (NY023_27560).
- L-Glutamine => 5-Phosphoribosylamine. 5-Phosphoribosylamine + Diphosphate + L-Glutamate <=> L-Glutamine + 5-Phospho-alpha-D-ribose 1-diphosphate + H2O (R01072, EC 2.4.2.14). Catalysed by amidophosphoribosyltransferase: purF (NY023_08270).
- (S)-1-Pyrroline-5-carboxylate <=> L-Glutamate. (S)-1-Pyrroline-5-carboxylate + NAD+ + 2 H2O <=> L-Glutamate + NADH + H+ (R00707, EC 1.2.1.88). Catalysed by RHH-type transcriptional regulator, proline utilization regulon repressor / proline dehydrogenase / delta 1-pyrroline-5-carboxylate dehydrogenase: putA (NY023_25110).
- (S)-1-Pyrroline-5-carboxylate <=> L-Glutamate. (S)-1-Pyrroline-5-carboxylate + NADP+ + 2 H2O <=> L-Glutamate + NADPH + H+ (R00708, EC 1.2.1.88). Catalysed by RHH-type transcriptional regulator, proline utilization regulon repressor / proline dehydrogenase / delta 1-pyrroline-5-carboxylate dehydrogenase: putA.
- L-Asparagine => L-Aspartate. L-Asparagine + H2O <=> L-Aspartate + Ammonia (R00485, EC 3.5.1.1). Catalysed by L-asparaginase: NY023_02530, NY023_21545.
- L-Aspartate => Fumarate. L-Aspartate <=> Fumarate + Ammonia (R00490, EC 4.3.1.1). Catalysed by aspartate ammonia-lyase: aspA (NY023_27115).
- N6-(1,2-Dicarboxyethyl)-AMP => Fumarate. N6-(1,2-Dicarboxyethyl)-AMP <=> Fumarate + AMP (R01083, EC 4.3.2.2). Catalysed by adenylosuccinate lyase: purB (NY023_18025).
- N-(L-Arginino)succinate => Fumarate. N-(L-Arginino)succinate <=> Fumarate + L-Arginine (R01086, EC 4.3.2.1). Catalysed by argininosuccinate lyase: argH (NY023_00795).
